Miscellaneous in Escherichia coli KTE220
Subsystem of AGORA2 Escherichia coli KTE220, a genome-scale metabolic model of Escherichia coli KTE220, version 2.01. It holds 16 reactions and 27 genes.

1. ADP:alpha-D-aldose-1-phosphate adenylyltransferase
   ADP + beta-L-Aldose 1-phosphate <=> ADP-aldose + phosphate  (cytosol)
   Genes: WP_001090357.1

2. Amide hydrolase
   Amide + H2O <=> R total + Ammonium  (cytosol)
   Genes: WP_001298411.1 or A17E_RS04020

3. cyclic 2,3-diphosphoglycerate synthase
   2,3-bisphosphonato-D-glycerate(5-) + ATP + H+ <=> ADP + Cyclic 2,3-bisphospho-D-glycerate + phosphate  (cytosol)
   Genes: WP_001219237.1 or A17E_RS10795

4. D-Glyceraldehyde 3-phosphate phosphatase
   L-arginine + Glyceraldehyde 3-phosphate <=> H+ + L-N2-(2-Carboxyethyl)arginine + phosphate  (cytosol)
   Genes: WP_000357259.1 or A17E_RS08025

5. Carboxylic Acid Dissociation, EC 4.2.1.1
   CO2 + H2O <=> H+ + Bicarbonate  (cytosol)
   Genes: A17E_RS00870 or WP_000651600.1

6. Peptidylproline Cis-Trans-Isomerase, EC 5.2.1.8
   Peptidylproline-(Omega=0) <=> Peptidylproline-(Omega=180)  (cytosol)
   Genes: WP_000861334.1

7. Aminoacyl-tRNA Aminoacylhydrolase, EC 3.1.1.29
   N-Substituted-Aminoacyl-tRNA + H2O => N-Substituted-Amino-Acid + tRNA  (cytosol)
   Genes: A17E_RS04790

8. S-Adenosyl-L-Methionine:2- (3-Carboxy-3-Aminopropyl)-L-Histidine Methyltransferase, EC 2.1.1.98
   Peptide-2-[3-Carboxy-3-(Methylammonio)Propyl]-L-Histidine + S-Adenosyl-L-homocysteine + H+ <=> Peptide-2-(3-Carboxy-3-Aminopropyl)-L-Histidine + S-Adenosyl-L-methionine  (cytosol)
   Genes: WP_000068690.1

9. alcohol:NAD+ oxidoreductase
   2-Hydroxymethylnaphthalene + NAD+ <=> 2-Naphthaldehyde + H+ + NADH  (cytosol)
   Genes: A17E_RS22860 or WP_000234746.1 or A17E_RS02315 or A17E_RS18130 or A17E_RS17235 or A17E_RS06015 or A17E_RS21445 or WP_000737369.1 or A17E_RS04425

10. alcohol:NAD+ oxidoreductase
   1-Hydroxymethylnaphthalene + NAD+ <=> 1-Naphthaldehyde + H+ + NADH  (cytosol)
   Genes: WP_000737369.1 or A17E_RS04425 or WP_000234746.1 or A17E_RS22860 or A17E_RS18130 or A17E_RS02315 or A17E_RS06015 or A17E_RS17235 or A17E_RS21445

11. Orthophosphoric-monoester phosphohydrolase (alkaline optimum)
   H2O + Phosphate monoester <=> H+ + alcohol + phosphate  (cytosol)
   Genes: WP_000114254.1

12. NAD+:peptide-diphthamide N-(ADP-D-ribosyl)transferase
   NAD+ + Peptide diphthamide <=> H+ + Nicotinamide + Peptide N-(ADP-D-ribosyl)diphthamide  (cytosol)
   Genes: WP_000477811.1 or A17E_RS01595

13. primary_alcohol:NAD+ oxidoreductase
   Primary alcohol + NAD+ <=> Aldehyde + H+ + NADH  (cytosol)
   Genes: A17E_RS04425 or WP_000737369.1 or A17E_RS21445 or A17E_RS06015 or A17E_RS17235 or A17E_RS18130 or A17E_RS02315 or WP_000234746.1 or A17E_RS22860

14. [Acetyl-CoA carboxylase] phosphate phosphohydrolase
   [Acetyl-CoA carboxylase] phosphate + H2O <=> [Acetyl-CoA carboxylase] + H+ + phosphate  (cytosol)
   Genes: WP_000482901.1

15. Peroxidase (Multiple Substrates), EC 1.11.1.21, 1.11.1.6, 1.11.1.7
   Hydrogen peroxide + methanol => formaldehyde + 2 H2O  (cytosol)
   Genes: (A17E_RS04090 or A17E_RS15985) or A17E_RS04090

16. Secondary_alcohol:NAD+ oxidoreductase
   Secondary alcohol + NAD+ <=> H+ + Ketone + NADH  (cytosol)
   Genes: A17E_RS02315 or A17E_RS18130 or A17E_RS22860 or WP_000234746.1 or A17E_RS21445 or A17E_RS17235 or A17E_RS06015 or A17E_RS04425 or WP_000737369.1

Genes: WP_001090357.1, WP_001298411.1, A17E_RS04020, WP_001219237.1, A17E_RS10795, WP_000357259.1, A17E_RS08025, A17E_RS00870, WP_000651600.1, WP_000861334.1, A17E_RS04790, WP_000068690.1, A17E_RS22860, WP_000234746.1, A17E_RS02315, A17E_RS18130, A17E_RS17235, A17E_RS06015, A17E_RS21445, WP_000737369.1, A17E_RS04425, WP_000114254.1, WP_000477811.1, A17E_RS01595, WP_000482901.1, A17E_RS04090, A17E_RS15985